Pathway: Lysine biosynthesis - Fusobacterium animalis 4_8
KEGG pathway fus00300
Organism: Fusobacterium animalis 4_8 (Prokaryotes > Bacteria > Fusobacteriota > Fusobacterium)
Projected from a reference pathway through KEGG orthologs, so not all of it need apply to this organism.
Only part of this genome's gene assignments is listed here.
Class: Metabolism > Amino acid metabolism

[Reactions]
- N-Succinyl-LL-2,6-diaminoheptanedioate => LL-2,6-Diaminoheptanedioate. N-Succinyl-LL-2,6-diaminoheptanedioate + H2O <=> Succinate + LL-2,6-Diaminoheptanedioate (R02734, EC 3.5.1.18). Catalysed by succinyl-diaminopimelate desuccinylase: HMPREF0409_01185.
